L-lysine degradation I in an organism or community that the file does not name
Subsystem of GCA_030284685.1 (dienerlab/2026_strain_course), a genome-scale metabolic model of an organism or community that the file does not name. It holds 5 reactions and 3 genes.

reaction | equation | compartment | EC | gene rule | PMID
3-aminopropanal:NAD+ oxidoreductase | 2 H+ + NADH + beta-Alanine <=> H2O + NAD + 3-Aminopropanal | cytosol | 1.2.1.3 | JASUZV010000005_1_59 or JASUZV010000009_1_120 | -
5-Aminopentanoate:2-oxoglutarate aminotransferase | 2-Oxoglutarate + 5-Aminopentanoate <=> L-Glutamate + 5-Oxopentanoate | cytosol | 2.6.1.48 | JASUZV010000006_1_51 | -
glutarate-semialdehyde:NAD+ oxidoreductase | H2O + NAD + 5-Oxopentanoate <=> 2 H+ + NADH + Glutarate | cytosol | 1.2.1.20 | JASUZV010000005_1_59 | -
4-aminobutanal:NAD+ 1-oxidoreductase | H2O + NAD + 4-Aminobutanal => 2 H+ + NADH + GABA | cytosol | 1.2.1.3 | JASUZV010000005_1_59 or JASUZV010000009_1_120 | -
1-pyrroline dehydrogenase | 2 H2O + NAD + 1-Pyrroline => 2 H+ + NADH + GABA | cytosol | 1.2.1.19 | JASUZV010000005_1_59 | -